Escherichia coli W3110 SEED model (ModelSEED/ProjectNotebooks): Glycerol and Glycerol-3-phosphate Uptake and Utilization
Organism: Escherichia coli str. K-12 substr. W3110
8 reactions and 11 genes.

1. thiosulfate:cyanide sulfurtranserase, EC 2.8.1.1
   HCN + H2S2O3 <=> Sulfite + Thiocyanate  (cytosol)
   Genes: peg.3702

2. ATP:glycerol 3-phosphotransferase, EC 2.7.1.30
   ATP + Glycerol <=> ADP + Glycerol-3-phosphate  (cytosol)
   Genes: peg.3219

3. sn-Glycero-3-phosphoethanolamine glycerophosphohydrolase, EC 3.1.4.2
   H2O + Glycerophosphoethanolamine <=> Glycerol-3-phosphate + Aminoethanol  (cytosol)
   Genes: (peg.2172) or (peg.3679)

4. sn-Glycerol-3-phosphate:NAD+ 2-oxidoreductase, EC 1.1.1.8
   NAD + Glycerol-3-phosphate <=> NADH + H+ + Glycerone-phosphate  (cytosol)
   Genes: peg.3519

5. sn-Glycerol-3-phosphate:(acceptor) 2-oxidoreductase, EC 1.1.99.5
   FAD + Glycerol-3-phosphate <=> Glycerone-phosphate + FADH2  (cytosol)
   Genes: (peg.2174 and peg.2175 and peg.2176) or (peg.3701)

6. sn-Glycerol-3-phosphate:NADP+ 2-oxidoreductase, EC 1.1.1.94
   NADP + Glycerol-3-phosphate <=> NADPH + H+ + Glycerone-phosphate  (cytosol)
   Genes: peg.3519

7. sn-Glycero-3-phosphocholine glycerophosphohydrolase, EC 3.1.4.2
   H2O + Glycerophosphocholine <=> Glycerol-3-phosphate + Choline  (cytosol)
   Genes: (peg.2172) or (peg.3679)

8. Glycerol:NAD+ oxidoreductase, EC 1.1.1.6
   NAD + Glycerol <=> NADH + H+ + Glycerone  (cytosol)
   Genes: (peg.3200) or (peg.583)

Genes: peg.3702, peg.3219, peg.2172, peg.3679, peg.3200, peg.583, peg.3519, peg.2174, peg.2175, peg.2176, peg.3701